AGORA2 Clostridium difficile NAP07: Propanoate metabolism
Organism: Clostridium difficile NAP07
7 reactions and 5 genes.

1. 2-Oxobutanoate formate lyase, EC 2.3.1.54
   2-Oxobutanoate + CoA -> Formate + Propanoyl-CoA  (cytosol)
   Genes: (525258.3.peg.123 and 525258.3.peg.3269) or 525258.3.peg.2071 or 525258.3.peg.891
   MetaNetX MNXR3938

2. 2-Methylcitrate Synthase, EC 2.3.3.5
   H2O + Oxaloacetate + Propanoyl-CoA -> 2-methylcitrate(3-) + CoA + H+  (cytosol)
   Rhea 23783; KEGG R00931; MetaNetX MNXR101417

3. 2-methylcitrate dehydratase, EC 4.2.1.79
   2-methylcitrate(3-) -> (Z)-but-2-ene-1,2,3-tricarboxylate + H2O  (cytosol)
   MetaNetX MNXR33677

4. 2-Methylisocitrate Dehydratase, EC 4.2.1.99
   (Z)-but-2-ene-1,2,3-tricarboxylate + H2O <-> (2S,3R)-3-hydroxybutane-1,2,3-tricarboxylate  (cytosol)
   MetaNetX MNXR3548

5. methylisocitrate lyase, EC 4.1.3.30
   (2S,3R)-3-hydroxybutane-1,2,3-tricarboxylate <-> Pyruvate + Succinate  (cytosol)
   MetaNetX MNXR3442

6. Phosphate acetyltransferase, EC 2.3.1.8
   phosphate + Propanoyl-CoA -> CoA + Propanoyl phosphate  (cytosol)
   MetaNetX MNXR4501

7. Propionate kinase, EC 2.7.2.1
   ADP + Propanoyl phosphate <-> ATP + Propionate  (cytosol)
   Genes: 525258.3.peg.3207
   MetaNetX MNXR4375